A KEGG organism pathway
Organism: Porphyrobacter sp. HT-58-2 (Prokaryotes > Bacteria > Alphaproteobacteria > Porphyrobacter) (part 4 of 7)
Genes are placed on KEGG's reference pathway by orthology. The organism may not use every step.

Reaction sequence 59:
Step 5: Shikimate <=> Shikimate 3-phosphate. ATP + Shikimate <=> ADP + Shikimate 3-phosphate (R02412, EC 2.7.1.71). Catalysed by shikimate kinase: CHX26_09955.
Step 6: Shikimate 3-phosphate <=> 5-O-(1-Carboxyvinyl)-3-phosphoshikimate. Phosphoenolpyruvate + Shikimate 3-phosphate <=> Orthophosphate + 5-O-(1-Carboxyvinyl)-3-phosphoshikimate (R03460, EC 2.5.1.19). Catalysed by 3-phosphoshikimate 1-carboxyvinyltransferase: aroA (CHX26_12110).
Step 7: 5-O-(1-Carboxyvinyl)-3-phosphoshikimate <=> Chorismate. 5-O-(1-Carboxyvinyl)-3-phosphoshikimate <=> Chorismate + Orthophosphate (R01714, EC 4.2.3.5). Catalysed by chorismate synthase: CHX26_04490.

Reaction sequence 60 (genes listed for only part of it):
Step 1: Glycine <=> L-Serine. 5,10-Methylenetetrahydrofolate + Glycine + H2O <=> Tetrahydrofolate + L-Serine (R00945, EC 2.1.2.1). Catalysed by glycine hydroxymethyltransferase: glyA (CHX26_10585).
Step 2: L-Serine <=> Hydroxypyruvate. Reaction R00588. No gene is listed for this step.
Step 3: Hydroxypyruvate <=> D-Glycerate. D-Glycerate + NAD+ <=> Hydroxypyruvate + NADH + H+ (R01388, EC 1.1.1.26). Catalysed by glyoxylate reductase: CHX26_11475.
Step 4: D-Glycerate <=> 2-Phospho-D-glycerate. D-Glycerate + ATP <=> 2-Phospho-D-glycerate + ADP (R08572, EC 2.7.1.165). Catalysed by glycerate 2-kinase: CHX26_04685.
Step 5: 2-Phospho-D-glycerate <=> Phosphoenolpyruvate. Reaction R00658 (CHX26_10660), as in step 2 of reaction sequence 8.
Step 6: Phosphoenolpyruvate <=> Oxaloacetate. Orthophosphate + Oxaloacetate <=> H2O + Phosphoenolpyruvate + CO2 (R00345, EC 4.1.1.31). Catalysed by phosphoenolpyruvate carboxylase: CHX26_06585.
Step 7: Oxaloacetate <=> (S)-Malate. Reaction R00342 (mdh), as in step 10 of reaction sequence 3.
Step 8: (S)-Malate <=> L-Malyl-CoA. Reaction R01256. No gene is listed for this step.
Step 9: L-Malyl-CoA <=> Glyoxylate. Reaction R00473. No gene is listed for this step.
Step 10: Glyoxylate <=> Glycine. Reaction R00588. No gene is listed for this step.

Reaction sequence 61:
Step 1: L-Glutamine <=> Carbamoyl phosphate. 2 ATP + L-Glutamine + HCO3- + H2O <=> 2 ADP + Orthophosphate + L-Glutamate + Carbamoyl phosphate (R00575, EC 6.3.5.5). Catalysed by carbamoyl-phosphate synthase large subunit: CHX26_10620; carbamoyl-phosphate synthase small subunit: CHX26_10615.
Step 2: Carbamoyl phosphate <=> N-Carbamoyl-L-aspartate. Carbamoyl phosphate + L-Aspartate <=> Orthophosphate + N-Carbamoyl-L-aspartate (R01397, EC 2.1.3.2). Catalysed by aspartate carbamoyltransferase catalytic subunit: CHX26_15060.
Step 3: N-Carbamoyl-L-aspartate <=> (S)-Dihydroorotate. (S)-Dihydroorotate + H2O <=> N-Carbamoyl-L-aspartate (R01993, EC 3.5.2.3). Catalysed by dihydroorotase: CHX26_07965, CHX26_15055.
Step 4: (S)-Dihydroorotate <=> Orotate. (S)-Dihydroorotate + Quinone <=> Orotate + Hydroquinone (R01868, EC 1.3.5.2). Catalysed by dihydroorotate dehydrogenase: CHX26_03125.
Step 5: Orotate + 5-Phospho-alpha-D-ribose 1-diphosphate <=> Orotidine 5'-phosphate. Orotidine 5'-phosphate + Diphosphate <=> Orotate + 5-Phospho-alpha-D-ribose 1-diphosphate (R01870, EC 2.4.2.10). Catalysed by orotate phosphoribosyltransferase: CHX26_07850.
Step 6: Orotidine 5'-phosphate <=> UMP. Orotidine 5'-phosphate <=> UMP + CO2 (R00965, EC 4.1.1.23). Catalysed by orotidine-5'-phosphate decarboxylase: pyrF (CHX26_12200).

Reaction sequence 62 (genes listed for only part of it):
Step 1: Chorismate <=> 4-Hydroxybenzoate. Reaction R01302. No gene is listed for this step.
Step 2: 4-Hydroxybenzoate + all-trans-Polyprenyl diphosphate <=> 4-Hydroxy-3-polyprenylbenzoate. all-trans-Polyprenyl diphosphate + 4-Hydroxybenzoate <=> 4-Hydroxy-3-polyprenylbenzoate + Diphosphate (R05000, EC 2.5.1.39). Catalysed by 4-hydroxybenzoate polyprenyltransferase: CHX26_08045.
Step 3: 4-Hydroxy-3-polyprenylbenzoate <=> 2-Polyprenylphenol. Reaction R04985. No gene is listed for this step.
Step 4: 2-Polyprenylphenol <=> 2-Polyprenyl-6-hydroxyphenol. Reaction R08768. No gene is listed for this step.
Step 5: 2-Polyprenyl-6-hydroxyphenol <=> 2-Polyprenyl-6-methoxyphenol. 2-Polyprenyl-6-hydroxyphenol + S-Adenosyl-L-methionine <=> 2-Polyprenyl-6-methoxyphenol + S-Adenosyl-L-homocysteine (R08769, EC 2.1.1.222). Catalysed by 2-polyprenyl-6-hydroxyphenyl methylase / 3-demethylubiquinone-9 3-methyltransferase: CHX26_00425.
Step 6: 2-Polyprenyl-6-methoxyphenol <=> 2-Methoxy-6-all-trans-polyprenyl-1,4-benzoquinol. 2-Polyprenyl-6-methoxyphenol + Oxygen <=> 2-Methoxy-6-all-trans-polyprenyl-1,4-benzoquinol + H2O (R12658, EC 1.14.13.-). Catalysed by 2-octaprenyl-6-methoxyphenol hydroxylase: CHX26_13705.
Step 7: 2-Methoxy-6-all-trans-polyprenyl-1,4-benzoquinol <=> 5-Methoxy-2-methyl-3-(all-trans-polyprenyl)benzene-1,4-diol. S-Adenosyl-L-methionine + 2-Methoxy-6-all-trans-polyprenyl-1,4-benzoquinol <=> S-Adenosyl-L-homocysteine + 5-Methoxy-2-methyl-3-(all-trans-polyprenyl)benzene-1,4-diol (R09737, EC 2.1.1.201). Catalysed by demethylmenaquinone methyltransferase / 2-methoxy-6-polyprenyl-1,4-benzoquinol methylase: ubiE (CHX26_15500).
Step 8: 5-Methoxy-2-methyl-3-(all-trans-polyprenyl)benzene-1,4-diol <=> 3-Demethylubiquinol. 5-Methoxy-2-methyl-3-(all-trans-polyprenyl)benzene-1,4-diol + Reduced acceptor + Oxygen <=> 3-Demethylubiquinol + Acceptor + H2O (R12067, EC 1.14.99.60). Catalysed by 3-demethoxyubiquinol 3-hydroxylase: CHX26_02160.
Step 9: 3-Demethylubiquinol <=> Ubiquinol. S-Adenosyl-L-methionine + 3-Demethylubiquinol <=> S-Adenosyl-L-homocysteine + Ubiquinol (R12657, EC 2.1.1.64). Catalysed by 2-polyprenyl-6-hydroxyphenyl methylase / 3-demethylubiquinone-9 3-methyltransferase: CHX26_00425.

Reaction sequence 63 (genes listed for only part of it):
Step 1: L-Glutamyl-tRNA(Glu) <=> (S)-4-Amino-5-oxopentanoate. Reaction R04109. No gene is listed for this step.
Step 2: (S)-4-Amino-5-oxopentanoate <=> 5-Aminolevulinate. Reaction R02272. No gene is listed for this step.
Step 3: 5-Aminolevulinate <=> Porphobilinogen. Reaction R00036 (CHX26_02275), as in step 4 of reaction sequence 53.
Step 4: Porphobilinogen <=> Hydroxymethylbilane. Reaction R00084 (CHX26_13720), as in step 5 of reaction sequence 53.
Step 5: Hydroxymethylbilane <=> Uroporphyrinogen III. Reaction R03165 (CHX26_13715), as in step 6 of reaction sequence 53.
Step 6: Uroporphyrinogen III <=> Precorrin 2. 2 S-Adenosyl-L-methionine + Uroporphyrinogen III <=> 2 S-Adenosyl-L-homocysteine + Precorrin 2 (R03194, EC 2.1.1.107). Catalysed by uroporphyrin-III C-methyltransferase / precorrin-2 dehydrogenase / sirohydrochlorin ferrochelatase: CHX26_07285; uroporphyrin-III C-methyltransferase: cobA (CHX26_07160).
Step 7: Precorrin 2 <=> Sirohydrochlorin. Precorrin 2 + NAD+ <=> Sirohydrochlorin + NADH + H+ (R03947, EC 1.3.1.76). Catalysed by uroporphyrin-III C-methyltransferase / precorrin-2 dehydrogenase / sirohydrochlorin ferrochelatase: CHX26_07285.
Step 8: Sirohydrochlorin <=> Siroheme. Siroheme + 2 H+ <=> Fe2+ + Sirohydrochlorin (R02864, EC 4.99.1.4). Catalysed by uroporphyrin-III C-methyltransferase / precorrin-2 dehydrogenase / sirohydrochlorin ferrochelatase: CHX26_07285.

Reaction sequence 64 (genes listed for only part of it):
Step 1: Phenylacetic acid <=> Phenylacetyl-CoA. ATP + Phenylacetic acid + CoA <=> AMP + Diphosphate + Phenylacetyl-CoA (R02539, EC 6.2.1.30). Catalysed by phenylacetate-CoA ligase: CHX26_06080.
Step 2: Phenylacetyl-CoA <=> 2-(1,2-Epoxy-1,2-dihydrophenyl)acetyl-CoA. Reaction R09838. No gene is listed for this step.
Step 3: 2-(1,2-Epoxy-1,2-dihydrophenyl)acetyl-CoA <=> 2-Oxepin-2(3H)-ylideneacetyl-CoA (R09837, EC 5.3.3.18). Catalysed by 2-(1,2-epoxy-1,2-dihydrophenyl)acetyl-CoA isomerase: CHX26_09920.
Step 4: 2-Oxepin-2(3H)-ylideneacetyl-CoA <=> 3-Oxo-5,6-dehydrosuberyl-CoA semialdehyde. Reaction R09836. No gene is listed for this step.
Step 5: 3-Oxo-5,6-dehydrosuberyl-CoA semialdehyde <=> 3-Oxo-5,6-dehydrosuberyl-CoA. Reaction R09820. No gene is listed for this step.
Step 6: 3-Oxo-5,6-dehydrosuberyl-CoA <=> 5-Carboxy-2-pentenoyl-CoA. 3-Oxo-5,6-dehydrosuberyl-CoA + CoA <=> 5-Carboxy-2-pentenoyl-CoA + Acetyl-CoA (R09839, EC 2.3.1.223). Catalysed by 2-(1,2-epoxy-1,2-dihydrophenyl)acetyl-CoA isomerase: CHX26_09920.
Step 7: 5-Carboxy-2-pentenoyl-CoA <=> (3S)-3-Hydroxyadipyl-CoA. 5-Carboxy-2-pentenoyl-CoA + H2O <=> (3S)-3-Hydroxyadipyl-CoA (R06942, EC 4.2.1.17). Catalysed by enoyl-CoA hydratase: CHX26_00315.
Step 8: (3S)-3-Hydroxyadipyl-CoA <=> 3-Oxoadipyl-CoA. (3S)-3-Hydroxyadipyl-CoA + NAD+ <=> 3-Oxoadipyl-CoA + NADH + H+ (R06941, EC 1.1.1.157). Catalysed by 3-hydroxybutyryl-CoA dehydrogenase: CHX26_01615.
Step 9: 3-Oxoadipyl-CoA <=> Succinyl-CoA. Succinyl-CoA + Acetyl-CoA <=> CoA + 3-Oxoadipyl-CoA (R00829, EC 2.3.1.16). Catalysed by acetyl-CoA acyltransferase: CHX26_05255, CHX26_06710, CHX26_09765.

Reaction sequence 65 (genes listed for only part of it):
Step 1: Sulfur-carrier protein <=> Adenylyl-[sulfur-carrier protein]. Reaction R07459. No gene is listed for this step.
Step 2: Adenylyl-[sulfur-carrier protein] <=> Thiocarboxy-[sulfur-carrier protein]. Reaction R07461. No gene is listed for this step.
Step 3: New starting compound: L-Tyrosine <=> Iminoglycine. Reaction R10246. No gene is listed for this step.
Step 4: 1-Deoxy-D-xylulose 5-phosphate + Iminoglycine + Thiocarboxy-[sulfur-carrier protein] <=> 2-[(2R,5Z)-2-Carboxy-4-methylthiazol-5(2H)-ylidene]ethyl phosphate. 1-Deoxy-D-xylulose 5-phosphate + Iminoglycine + Thiocarboxy-[sulfur-carrier protein] <=> 2-[(2R,5Z)-2-Carboxy-4-methylthiazol-5(2H)-ylidene]ethyl phosphate + Sulfur-carrier protein + 2 H2O (R10247, EC 2.8.1.10). Catalysed by thiazole synthase: thiS (CHX26_02565).
Step 5: 2-[(2R,5Z)-2-Carboxy-4-methylthiazol-5(2H)-ylidene]ethyl phosphate <=> 2-(2-Carboxy-4-methylthiazol-5-yl)ethyl phosphate. Reaction R09977. No gene is listed for this step.
Step 6: New starting compound: Aminoimidazole ribotide <=> 4-Amino-2-methyl-5-(phosphooxymethyl)pyrimidine. Aminoimidazole ribotide + S-Adenosyl-L-methionine <=> 4-Amino-2-methyl-5-(phosphooxymethyl)pyrimidine + 5'-Deoxyadenosine + L-Methionine + Formate + CO (R03472, EC 4.1.99.17). Catalysed by phosphomethylpyrimidine synthase: CHX26_05615.
Step 7: 4-Amino-2-methyl-5-(phosphooxymethyl)pyrimidine <=> 4-Amino-5-hydroxymethyl-2-methylpyrimidine diphosphate. ATP + 4-Amino-2-methyl-5-(phosphooxymethyl)pyrimidine <=> ADP + 4-Amino-5-hydroxymethyl-2-methylpyrimidine diphosphate (R04509, EC 2.7.4.7). Catalysed by hydroxymethylpyrimidine/phosphomethylpyrimidine kinase: thiD (CHX26_04820).
Step 8: 4-Amino-5-hydroxymethyl-2-methylpyrimidine diphosphate + 2-(2-Carboxy-4-methylthiazol-5-yl)ethyl phosphate <=> Thiamin monophosphate. 4-Amino-5-hydroxymethyl-2-methylpyrimidine diphosphate + 2-(2-Carboxy-4-methylthiazol-5-yl)ethyl phosphate <=> Thiamin monophosphate + Diphosphate + CO2 (R10712, EC 2.5.1.3). Catalysed by thiamine-phosphate pyrophosphorylase: CHX26_03370, thiE (CHX26_10240).
Step 9: Thiamin monophosphate <=> Thiamin diphosphate. ATP + Thiamin monophosphate <=> ADP + Thiamin diphosphate (R00617, EC 2.7.4.16). Catalysed by thiamine-monophosphate kinase: thiL (CHX26_07720).

Reaction sequence 66 (genes listed for only part of it):
Step 1: D-Erythrose 4-phosphate <=> 4-Phospho-D-erythronate. Reaction R01825. No gene is listed for this step.
Step 2: 4-Phospho-D-erythronate <=> 2-Oxo-3-hydroxy-4-phosphobutanoate. Reaction R04210. No gene is listed for this step.
Step 3: 2-Oxo-3-hydroxy-4-phosphobutanoate <=> O-Phospho-4-hydroxy-L-threonine. O-Phospho-4-hydroxy-L-threonine + 2-Oxoglutarate <=> 2-Oxo-3-hydroxy-4-phosphobutanoate + L-Glutamate (R05085, EC 2.6.1.52). Catalysed by phosphoserine aminotransferase: CHX26_07245.
Step 4: O-Phospho-4-hydroxy-L-threonine <=> 2-Amino-3-oxo-4-phosphonooxybutyrate. O-Phospho-4-hydroxy-L-threonine + NAD+ <=> 2-Amino-3-oxo-4-phosphonooxybutyrate + NADH + H+ (R05681, EC 1.1.1.262). Catalysed by 4-hydroxythreonine-4-phosphate dehydrogenase: CHX26_13515.
Step 5: 2-Amino-3-oxo-4-phosphonooxybutyrate <=> 3-Amino-2-oxopropyl phosphate. 2-Amino-3-oxo-4-phosphonooxybutyrate <=> 3-Amino-2-oxopropyl phosphate + CO2 (R07406, EC 1.1.1.262). Catalysed by 4-hydroxythreonine-4-phosphate dehydrogenase: CHX26_13515.
Step 6: 3-Amino-2-oxopropyl phosphate <=> Pyridoxine phosphate. 3-Amino-2-oxopropyl phosphate + 1-Deoxy-D-xylulose 5-phosphate <=> Pyridoxine phosphate + Orthophosphate + 2 H2O (R05838, EC 2.6.99.2). Catalysed by pyridoxine 5-phosphate synthase: CHX26_07845.
Step 7: Pyridoxine phosphate <=> Pyridoxal phosphate. Pyridoxine phosphate + Oxygen <=> Hydrogen peroxide + Pyridoxal phosphate (R00278, EC 1.4.3.5). Catalysed by pyridoxamine 5'-phosphate oxidase: pdxH (CHX26_02125), CHX26_08095.

Reaction sequence 67 (genes listed for only part of it):
Step 1: L-Tryptophan <=> L-Formylkynurenine. L-Tryptophan + Oxygen <=> L-Formylkynurenine (R00678, EC 1.13.11.11). Catalysed by tryptophan 2,3-dioxygenase: CHX26_01305.
Step 2: L-Formylkynurenine <=> L-Kynurenine. Reaction R01959. No gene is listed for this step.
Step 3: L-Kynurenine <=> 3-Hydroxy-L-kynurenine. Reaction R01960. No gene is listed for this step.
Step 4: 3-Hydroxy-L-kynurenine <=> 3-Hydroxyanthranilate. 3-Hydroxy-L-kynurenine + H2O <=> 3-Hydroxyanthranilate + L-Alanine (R02668, EC 3.7.1.3). Catalysed by kynureninase: kynU (CHX26_01300).
Step 5: 3-Hydroxyanthranilate <=> 2-Amino-3-carboxymuconate semialdehyde. Reaction R02665. No gene is listed for this step.
Step 6: 2-Amino-3-carboxymuconate semialdehyde <=> Quinolinate. Quinolinate + H2O <=> 2-Amino-3-carboxymuconate semialdehyde (R04293). Non-enzymatic.
Step 7: Quinolinate <=> Nicotinate D-ribonucleotide. Reaction R03348 (nadC), as in step 3 of reaction sequence 17.
Step 8: Nicotinate D-ribonucleotide <=> Deamino-NAD+. Reaction R03005 (CHX26_02190, CHX26_00415), as in step 4 of reaction sequence 17.
Step 9: Deamino-NAD+ <=> NAD+. Reaction R00257 (CHX26_12830), as in step 5 of reaction sequence 17.

Reaction sequence 68 (genes listed for only part of it):
Step 1: Oxaloacetate + Propanoyl-CoA <=> 2-Methylcitrate. Reaction R00931. No gene is listed for this step.
Step 2: 2-Methylcitrate <=> 2-Methyl-trans-aconitate. Reaction R11263. No gene is listed for this step.
Step 3: 2-Methyl-trans-aconitate <=> (Z)-But-2-ene-1,2,3-tricarboxylate. Reaction R11264. No gene is listed for this step.
Step 4: (Z)-But-2-ene-1,2,3-tricarboxylate <=> (2S,3R)-3-Hydroxybutane-1,2,3-tricarboxylate. (2S,3R)-3-Hydroxybutane-1,2,3-tricarboxylate <=> (Z)-But-2-ene-1,2,3-tricarboxylate + H2O (R04425, EC 4.2.1.99). Catalysed by aconitate hydratase A / 2-methylisocitrate dehydratase: acnA.
Step 5: (2S,3R)-3-Hydroxybutane-1,2,3-tricarboxylate <=> Succinate. (2S,3R)-3-Hydroxybutane-1,2,3-tricarboxylate <=> Pyruvate + Succinate (R00409, EC 4.1.3.30). Catalysed by isocitrate/methylisocitrate lyase: CHX26_10285.
Step 6: Succinate <=> Fumarate. Reaction R02164 (CHX26_11810, CHX26_11530, sdhC, sdhD), as in step 8 of reaction sequence 3.
Step 7: Fumarate <=> (S)-Malate. Reaction R01082 (fumC), as in step 9 of reaction sequence 3.
Step 8: (S)-Malate <=> Oxaloacetate. Reaction R00342 (mdh), as in step 10 of reaction sequence 3.

Reaction sequence 69 (genes listed for only part of it):
Step 1: D-Glucose 1-phosphate <=> UDP-glucose. Reaction R00289 (CHX26_02585), as in step 1 of reaction sequence 26.
Step 2: UDP-glucose <=> UDP-glucuronate. Reaction R00286 (CHX26_14900), as in step 1 of reaction sequence 45.
Step 3: UDP-glucuronate <=> beta-D-Glucuronoside. Reaction R01383. No gene is listed for this step.
Step 4: beta-D-Glucuronoside <=> D-Glucuronate. H2O + beta-D-Glucuronoside <=> D-Glucuronate + Alcohol (R01478, EC 3.2.1.31). Catalysed by beta-glucuronidase: CHX26_04725, CHX26_04760, CHX26_04775.
Step 5: D-Glucuronate <=> L-Gulonate. Reaction R01481. No gene is listed for this step.
Step 6: L-Gulonate <=> L-Gulono-1,4-lactone. L-Gulono-1,4-lactone + H2O <=> L-Gulonate (R02933, EC 3.1.1.17). Catalysed by gluconolactonase: CHX26_05165.
Step 7: L-Gulono-1,4-lactone => Ascorbate. Reaction R03184 then R00647 or R10053. No gene is listed for this step.

Reaction sequence 70 (genes listed for only part of it):
Step 1: D-Glucuronate <=> D-Fructuronate (R01482, EC 5.3.1.12). Catalysed by glucuronate isomerase: CHX26_04700.
Step 2: D-Fructuronate <=> D-Mannonate. D-Mannonate + NAD+ <=> D-Fructuronate + NADH + H+ (R02454, EC 1.1.1.57). Catalysed by fructuronate reductase: CHX26_04710.
Step 3: D-Mannonate <=> 2-Dehydro-3-deoxy-D-gluconate. Reaction R05606. No gene is listed for this step.
Step 4: 2-Dehydro-3-deoxy-D-gluconate <=> 2-Dehydro-3-deoxy-6-phospho-D-gluconate. ATP + 2-Dehydro-3-deoxy-D-gluconate <=> ADP + 2-Dehydro-3-deoxy-6-phospho-D-gluconate (R01541, EC 2.7.1.45). Catalysed by 2-dehydro-3-deoxygluconokinase: CHX26_04770, CHX26_09440.
Step 5: 2-Dehydro-3-deoxy-6-phospho-D-gluconate <=> Pyruvate + D-Glyceraldehyde 3-phosphate. Reaction R05605 (CHX26_06560), as in step 4 of reaction sequence 22.

Reaction sequence 71:
Step 1: Sulfate <=> Adenylyl sulfate. ATP + Sulfate <=> Diphosphate + Adenylyl sulfate (R00529, EC 2.7.7.4). Catalysed by bifunctional enzyme CysN/CysC: CHX26_00990; sulfate adenylyltransferase subunit 2: CHX26_00985.
Step 2: Adenylyl sulfate <=> 3'-Phosphoadenylyl sulfate. ATP + Adenylyl sulfate <=> ADP + 3'-Phosphoadenylyl sulfate (R00509, EC 2.7.1.25). Catalysed by bifunctional enzyme CysN/CysC: CHX26_00990.
Step 3: 3'-Phosphoadenylyl sulfate <=> Sulfite. Thioredoxin + 3'-Phosphoadenylyl sulfate <=> Thioredoxin disulfide + Sulfite + Adenosine 3',5'-bisphosphate (R02021, EC 1.8.4.8). Catalysed by phosphoadenosine phosphosulfate reductase: CHX26_07135.
Step 4: Sulfite <=> Hydrogen sulfide. Hydrogen sulfide + 3 NADP+ + 3 H2O <=> Sulfite + 3 NADPH + 3 H+ (R00858, EC 1.8.1.2). Catalysed by sulfite reductase (NADPH) hemoprotein beta-component: CHX26_07145.

Reaction sequence 72 (genes listed for only part of it):
Step 1: AMP <=> IMP. Reaction R00181. No gene is listed for this step.
Step 2: IMP <=> Inosine. IMP + H2O <=> Inosine + Orthophosphate (R01126, EC 3.1.3.5). Catalysed by 5'/3'-nucleotidase: CHX26_15115.
Step 3: From the substrate of step 1: AMP <=> Adenosine. AMP + H2O <=> Adenosine + Orthophosphate (R00183, EC 3.1.3.5). Catalysed by 5'/3'-nucleotidase: CHX26_15115.
Step 4: Adenosine <=> Inosine. Adenosine + H2O <=> Inosine + Ammonia (R01560, EC 3.5.4.4). Catalysed by purine-nucleoside/S-methyl-5'-thioadenosine phosphorylase / adenosine deaminase: CHX26_01020.
Step 5: Inosine <=> Hypoxanthine. Inosine + Orthophosphate <=> Hypoxanthine + alpha-D-Ribose 1-phosphate (R01863, EC 2.4.2.1). Catalysed by purine-nucleoside/S-methyl-5'-thioadenosine phosphorylase / adenosine deaminase: CHX26_01020.
Step 6: Hypoxanthine <=> Xanthine. Reaction R01768 or R01769. No gene is listed for this step.
Step 7: Xanthine <=> Urate. Reaction R02103 or R02107. No gene is listed for this step.

Reaction sequence 73 (genes listed for only part of it):
Step 1: Lycopene <=> 1-Hydroxy-1,2-dihydrolycopene. Lycopene + H2O <=> 1-Hydroxy-1,2-dihydrolycopene (R07519, EC 4.2.1.131). Catalysed by carotenoid 1,2-hydratase: CHX26_14480.
Step 2: 1-Hydroxy-1,2-dihydrolycopene <=> 3,4-Dehydrorhodopin. 1-Hydroxy-1,2-dihydrolycopene + Acceptor <=> 3,4-Dehydrorhodopin + Reduced acceptor (R07520, EC 1.3.99.27). Catalysed by 1-hydroxycarotenoid 3,4-desaturase: CHX26_14485.
Step 3: 3,4-Dehydrorhodopin <=> Anhydrorhodovibrin. Reaction R07521. No gene is listed for this step.
Step 4: Anhydrorhodovibrin <=> Rhodovibrin. Anhydrorhodovibrin + H2O <=> Rhodovibrin (R07522, EC 4.2.1.131). Catalysed by carotenoid 1,2-hydratase: CHX26_14480.
Step 5: Rhodovibrin <=> Hydroxyspirilloxanthin (R07523, EC 1.3.99.27). Catalysed by 1-hydroxycarotenoid 3,4-desaturase: CHX26_14485.
Step 6: Hydroxyspirilloxanthin <=> Spirilloxanthin. Reaction R07524. No gene is listed for this step.

Reaction sequence 74:
Step 1: Chorismate <=> Prephenate. Reaction R01715 (CHX26_08315), as in step 1 of reaction sequence 32.
Step 2: Prephenate <=> 3-(4-Hydroxyphenyl)pyruvate. Prephenate + NAD+ <=> 3-(4-Hydroxyphenyl)pyruvate + CO2 + NADH + H+ (R01728, EC 1.3.1.12). Catalysed by cyclohexadieny/prephenate dehydrogenase: CHX26_04000.
Step 3: 3-(4-Hydroxyphenyl)pyruvate <=> L-Tyrosine. L-Tyrosine + 2-Oxoglutarate <=> 3-(4-Hydroxyphenyl)pyruvate + L-Glutamate (R00734, EC 2.6.1.57, 2.6.1.9). Catalysed by histidinol-phosphate aminotransferase: CHX26_04005; aromatic-amino-acid transaminase: CHX26_15435.

Reaction sequence 75 (genes listed for only part of it):
Step 1: L-Methionine <=> S-Adenosyl-L-methionine. Orthophosphate + Diphosphate + S-Adenosyl-L-methionine <=> ATP + L-Methionine + H2O (R00177, EC 2.5.1.6). Catalysed by S-adenosylmethionine synthetase: CHX26_01695.
Step 2: S-Adenosyl-L-methionine <=> S-Adenosyl-L-homocysteine. S-Adenosyl-L-methionine + DNA cytosine <=> S-Adenosyl-L-homocysteine + 5-Methylcytosine in DNA (R04858, EC 2.1.1.37). Catalysed by DNA (cytosine-5)-methyltransferase 1: CHX26_06345.
Step 3: S-Adenosyl-L-homocysteine <=> L-Homocysteine. S-Adenosyl-L-homocysteine + H2O <=> Adenosine + L-Homocysteine (R00192, EC 3.13.2.1). Catalysed by adenosylhomocysteinase: CHX26_10030.
Step 4: L-Serine + L-Homocysteine <=> L-Cystathionine. Reaction R01290. No gene is listed for this step.

Reaction sequence 76 (genes listed for only part of it):
Step 1: Tetrahydrofolate <=> 5,10-Methylenetetrahydrofolate. Reaction R00945 (glyA), as in step 1 of reaction sequence 60.
Step 2: 5,10-Methylenetetrahydrofolate <=> 5,10-Methenyltetrahydrofolate. 5,10-Methylenetetrahydrofolate + NADP+ <=> 5,10-Methenyltetrahydrofolate + NADPH (R01220, EC 1.5.1.5). Catalysed by methylenetetrahydrofolate dehydrogenase (NADP+) / methenyltetrahydrofolate cyclohydrolase: CHX26_03610.
Step 3: 5,10-Methenyltetrahydrofolate <=> 10-Formyltetrahydrofolate. 5,10-Methenyltetrahydrofolate + H2O <=> 10-Formyltetrahydrofolate + H+ (R01655, EC 3.5.4.9). Catalysed by methylenetetrahydrofolate dehydrogenase (NADP+) / methenyltetrahydrofolate cyclohydrolase: CHX26_03610.
Step 4: 10-Formyltetrahydrofolate <=> Tetrahydrofolate. Reaction R00943. No gene is listed for this step.

Reaction sequence 77 (genes listed for only part of it):
Step 1: L-Tyrosine <=> 3-(4-Hydroxyphenyl)pyruvate. Reaction R00734 (CHX26_04005, CHX26_15435), as in step 3 of reaction sequence 74.
Step 2: 3-(4-Hydroxyphenyl)pyruvate <=> Homogentisate. 3-(4-Hydroxyphenyl)pyruvate + Oxygen <=> Homogentisate + CO2 (R02521, EC 1.13.11.27). Catalysed by 4-hydroxyphenylpyruvate dioxygenase: hppD (CHX26_04400).
Step 3: Homogentisate <=> 4-Maleylacetoacetate. Reaction R02519. No gene is listed for this step.
Step 4: 4-Maleylacetoacetate <=> 4-Fumarylacetoacetate. Reaction R03181. No gene is listed for this step.
Step 5: 4-Fumarylacetoacetate <=> Acetoacetate + Fumarate. Acetoacetate + Fumarate <=> 4-Fumarylacetoacetate + H2O (R01364, EC 3.7.1.2). Catalysed by fumarylacetoacetate (FAA) hydrolase: CHX26_13765.

Reaction sequence 78 (genes listed for only part of it):
Step 1: L-Valine <=> 3-Methyl-2-oxobutanoic acid. Reaction R01214 (CHX26_12790), as in step 5 of reaction sequence 4.
Step 2: 3-Methyl-2-oxobutanoic acid <=> 2-Dehydropantoate. 5,10-Methylenetetrahydrofolate + 3-Methyl-2-oxobutanoic acid + H2O <=> Tetrahydrofolate + 2-Dehydropantoate (R01226, EC 2.1.2.11). Catalysed by 3-methyl-2-oxobutanoate hydroxymethyltransferase: panB (CHX26_10320).
Step 3: 2-Dehydropantoate <=> (R)-Pantoate. Reaction R02472. No gene is listed for this step.
Step 4: New starting compound: L-Aspartate <=> beta-Alanine. Reaction R00489. No gene is listed for this step.
Step 5: (R)-Pantoate + beta-Alanine <=> Pantothenate. ATP + (R)-Pantoate + beta-Alanine <=> AMP + Diphosphate + Pantothenate (R02473, EC 6.3.2.1). Catalysed by pantoate--beta-alanine ligase: CHX26_00890.

Reaction sequence 79 (genes listed for only part of it):
Step 1: Pyruvate <=> (R)-2-Methylmalate. Reaction R07399. No gene is listed for this step.
Step 2: (R)-2-Methylmalate <=> 2-Methylmaleate. (R)-2-Methylmalate <=> 2-Methylmaleate + H2O (R03896, EC 4.2.1.35). Catalysed by 3-isopropylmalate/(R)-2-methylmalate dehydratase large subunit: CHX26_05945, leuC; 3-isopropylmalate/(R)-2-methylmalate dehydratase small subunit: leuD.
Step 3: 2-Methylmaleate <=> D-erythro-3-Methylmalate. 2-Methylmaleate + H2O <=> D-erythro-3-Methylmalate (R03898, EC 4.2.1.35). Catalysed by 3-isopropylmalate/(R)-2-methylmalate dehydratase large subunit: CHX26_05945, leuC; 3-isopropylmalate/(R)-2-methylmalate dehydratase small subunit: leuD.
Step 4: D-erythro-3-Methylmalate <=> 2-Oxobutanoate. 2-Oxobutanoate + CO2 + NADH + H+ <=> D-erythro-3-Methylmalate + NAD+ (R00994, EC 1.1.1.85). Catalysed by 3-isopropylmalate dehydrogenase: leuB.

Reaction sequence 80 (genes listed for only part of it):
Step 1: L-Arginine <=> N2-Succinyl-L-arginine. Succinyl-CoA + L-Arginine <=> CoA + N2-Succinyl-L-arginine (R00832, EC 2.3.1.109). Catalysed by arginine N-succinyltransferase: CHX26_13540.
Step 2: N2-Succinyl-L-arginine <=> N2-Succinyl-L-ornithine. N2-Succinyl-L-arginine + 2 H2O <=> N2-Succinyl-L-ornithine + CO2 + 2 Ammonia (R04189, EC 3.5.3.23). Catalysed by succinylarginine dihydrolase: CHX26_13545.
Step 3: N2-Succinyl-L-ornithine <=> N-Succinyl-L-glutamate 5-semialdehyde. Reaction R04217. No gene is listed for this step.
Step 4: N-Succinyl-L-glutamate 5-semialdehyde <=> N-Succinyl-L-glutamate. N-Succinyl-L-glutamate 5-semialdehyde + NAD+ + H2O <=> N-Succinyl-L-glutamate + NADH + H+ (R05049, EC 1.2.1.71). Catalysed by succinylglutamic semialdehyde dehydrogenase: astD (CHX26_07995).
Step 5: N-Succinyl-L-glutamate <=> L-Glutamate. Reaction R00411. No gene is listed for this step.

Reaction sequence 81 (genes listed for only part of it):
Step 1: 5-(2-Hydroxyethyl)-4-methylthiazole <=> 4-Methyl-5-(2-phosphooxyethyl)thiazole. Reaction R04448. No gene is listed for this step.
Step 2: New starting compound: 4-Amino-5-hydroxymethyl-2-methylpyrimidine <=> 4-Amino-2-methyl-5-(phosphooxymethyl)pyrimidine. ATP + 4-Amino-5-hydroxymethyl-2-methylpyrimidine <=> ADP + 4-Amino-2-methyl-5-(phosphooxymethyl)pyrimidine (R03471, EC 2.7.1.49). Catalysed by hydroxymethylpyrimidine/phosphomethylpyrimidine kinase: thiD.
Step 3: 4-Amino-2-methyl-5-(phosphooxymethyl)pyrimidine <=> 4-Amino-5-hydroxymethyl-2-methylpyrimidine diphosphate. Reaction R04509 (thiD), as in step 7 of reaction sequence 65.
Step 4: 4-Amino-5-hydroxymethyl-2-methylpyrimidine diphosphate + 4-Methyl-5-(2-phosphooxyethyl)thiazole <=> Thiamin monophosphate. 4-Amino-5-hydroxymethyl-2-methylpyrimidine diphosphate + 4-Methyl-5-(2-phosphooxyethyl)thiazole <=> Diphosphate + Thiamin monophosphate (R03223, EC 2.5.1.3). Catalysed by thiamine-phosphate pyrophosphorylase: CHX26_03370, thiE.

Reaction sequence 82 (genes listed for only part of it):
Step 1: Dimethylallyl diphosphate + Isopentenyl diphosphate <=> Geranyl diphosphate. Dimethylallyl diphosphate + Isopentenyl diphosphate <=> Diphosphate + Geranyl diphosphate (R01658, EC 2.5.1.1). Catalysed by farnesyl diphosphate synthase: CHX26_10515.
Step 2: Geranyl diphosphate + Isopentenyl diphosphate <=> trans,trans-Farnesyl diphosphate. Geranyl diphosphate + Isopentenyl diphosphate <=> Diphosphate + trans,trans-Farnesyl diphosphate (R02003, EC 2.5.1.10). Catalysed by farnesyl diphosphate synthase: CHX26_10515.
Step 3: trans,trans-Farnesyl diphosphate + Isopentenyl diphosphate <=> Geranylgeranyl diphosphate. Reaction R02061. No gene is listed for this step.

Reaction sequence 83 (genes listed for only part of it):
Step 1: GMP <=> Guanosine. GMP + H2O <=> Guanosine + Orthophosphate (R01227, EC 3.1.3.5). Catalysed by 5'/3'-nucleotidase: CHX26_15115.
Step 2: Guanosine <=> Guanine. Guanosine + Orthophosphate <=> Guanine + alpha-D-Ribose 1-phosphate (R02147, EC 2.4.2.1). Catalysed by purine-nucleoside/S-methyl-5'-thioadenosine phosphorylase / adenosine deaminase: CHX26_01020.
Step 3: Guanine <=> Xanthine. Reaction R01676. No gene is listed for this step.
Step 4: Xanthine <=> Urate. Reaction R02103 or R02107. No gene is listed for this step.

Reaction sequence 84 (genes listed for only part of it):
Step 1: Lycopene <=> delta-Carotene. Reaction R06963. No gene is listed for this step.
Step 2: delta-Carotene <=> alpha-Carotene (R06962, EC 5.5.1.19). Catalysed by lycopene beta-cyclase: crtY.
Step 3: alpha-Carotene <=> Zeinoxanthin. alpha-Carotene + 2 Reduced ferredoxin + H+ + Oxygen <=> Zeinoxanthin + 2 Oxidized ferredoxin + H2O (R07530, EC 1.14.15.24). Catalysed by beta-carotene 3-hydroxylase: CHX26_14205.
Step 4: Zeinoxanthin <=> Lutein. Reaction R07531. No gene is listed for this step.

Reaction sequence 85 (genes listed for only part of it):
Step 1: 1,6-Anhydro-N-acetyl-beta-muramate <=> N-Acetylmuramic acid 6-phosphate. Reaction R12755. No gene is listed for this step.
Step 2: N-Acetylmuramic acid 6-phosphate <=> N-Acetylmuramate. Reaction R11785. No gene is listed for this step.
Step 3: N-Acetylmuramate <=> N-Acetylmuramic acid alpha-1-phosphate. N-Acetylmuramate + ATP <=> N-Acetylmuramic acid alpha-1-phosphate + ADP (R11024, EC 2.7.1.221). Catalysed by N-acetylmuramate 1-kinase: CHX26_10045.
Step 4: N-Acetylmuramic acid alpha-1-phosphate <=> UDP-N-acetylmuramate. N-Acetylmuramic acid alpha-1-phosphate + UTP <=> UDP-N-acetylmuramate + Diphosphate (R11025, EC 2.7.7.99). Catalysed by N-acetyl-alpha-D-muramate 1-phosphate uridylyltransferase: CHX26_10050.

Further reactions:
  (25R)-3alpha,7alpha,12alpha-Trihydroxy-5beta-cholestan-26-oyl-CoA <=> (25S)-3alpha,7alpha,12alpha-Trihydroxy-5beta-cholestan-26-oyl-CoA (R08734, EC 5.1.99.4). Catalysed by alpha-methylacyl-CoA racemase: CHX26_00285.
  (25R)-3alpha,7alpha-Dihydroxy-5beta-cholestanoyl-CoA <=> (25S)-3alpha,7alpha-Dihydroxy-5beta-cholestanoyl-CoA (R08739, EC 5.1.99.4). Catalysed by alpha-methylacyl-CoA racemase: CHX26_00285.
  2-Hydroxy-2,4-pentadienoate <=> 4-Hydroxy-2-oxopentanoate. 2-Hydroxy-2,4-pentadienoate + H2O <=> 4-Hydroxy-2-oxopentanoate (R02601, EC 4.2.1.80). Catalysed by 2-keto-4-pentenoate hydratase: CHX26_09415; 2-oxopent-4-enoate/cis-2-oxohex-4-enoate hydratase: CHX26_05320.
  4-Hydroxy-2-oxopentanoate <=> Pyruvate + Acetaldehyde. Acetaldehyde + Pyruvate <=> 4-Hydroxy-2-oxopentanoate (R00750, EC 4.1.3.39). Catalysed by 4-hydroxy 2-oxovalerate aldolase: dmpG (CHX26_05330).
  Acetaldehyde <=> Acetyl-CoA. Acetaldehyde + CoA + NAD+ <=> Acetyl-CoA + NADH + H+ (R00228, EC 1.2.1.10). Catalysed by acetaldehyde dehydrogenase: CHX26_05325.
  2-Hydroxy-cis-hex-2,4-dienoate <=> 4-Hydroxy-2-oxohexanoic acid. 2-Hydroxy-cis-hex-2,4-dienoate + H2O <=> 4-Hydroxy-2-oxohexanoic acid (R05864, EC 4.2.1.132). Catalysed by 2-oxopent-4-enoate/cis-2-oxohex-4-enoate hydratase: CHX26_05320.
  3-Oxo-OPC8-CoA <=> OPC6-CoA. OPC6-CoA + Acetyl-CoA <=> CoA + 3-Oxo-OPC8-CoA (R07891, EC 2.3.1.16). Catalysed by acetyl-CoA acyltransferase: CHX26_05255, CHX26_06710, CHX26_09765.
  3-Oxo-OPC6-CoA <=> OPC4-CoA. OPC4-CoA + Acetyl-CoA <=> CoA + 3-Oxo-OPC6-CoA (R07895, EC 2.3.1.16). Catalysed by acetyl-CoA acyltransferase: CHX26_05255, CHX26_06710, CHX26_09765.
  3-Oxo-OPC4-CoA <=> (+)-7-Isojasmonic acid CoA. (+)-7-Isojasmonic acid CoA + Acetyl-CoA <=> CoA + 3-Oxo-OPC4-CoA (R07899, EC 2.3.1.16). Catalysed by acetyl-CoA acyltransferase: CHX26_05255, CHX26_06710, CHX26_09765.

This pathway is Metabolic pathways - Porphyrobacter sp. HT-58-2.
KEGG pathway phz01100
